5,6-dimethylbenzimidazole biosynthesis I (aerobic) in an organism or community that the file does not name
Subsystem of bin_143 (David-Lee86/min-com-choc), a genome-scale metabolic model of an organism or community that the file does not name. It holds 3 reactions and 1 gene.

- ATP + riboflavin => FMN + ADP + H+ in the cytosol. ATP:riboflavin 5'-phosphotransferase, no gene assigned.
- FMN + NAD(P)H + 2 H+ => FMNH2 + NAD(P)+ in the cytosol. FMNH2:NAD+ oxidoreductase, no gene assigned.
- FMNH2 + dioxygen => 5,6-dimethylbenzimidazole + D-erythrose 4-phosphate + dialurate in the cytosol. 5,6-dimethylbenzimidazole synthase, encoded by bin_143_contig3_24074_24457_+.